A KEGG organism pathway
Organism: Methylophaga nitratireducenticrescens (Prokaryotes > Bacteria > other Gammaproteobacteria > Methylophaga) (part 1 of 2)
Genes are placed on KEGG's reference pathway by orthology. The organism may not use every step.

Reaction sequence 1
1. L-Glutamate => L-Glutamyl-tRNA(Glu). tRNA(Glu) + L-Glutamate + ATP <=> L-Glutamyl-tRNA(Glu) + Diphosphate + AMP (R05578, EC 6.1.1.17). Catalysed by glutamyl-tRNA synthetase: Q7A_621.
2. L-Glutamyl-tRNA(Glu) => (S)-4-Amino-5-oxopentanoate. L-Glutamyl-tRNA(Glu) + NADPH + H+ <=> (S)-4-Amino-5-oxopentanoate + tRNA(Glu) + NADP+ (R04109, EC 1.2.1.70). Catalysed by glutamyl-tRNA reductase: Q7A_500.
3. (S)-4-Amino-5-oxopentanoate => 5-Aminolevulinate. 5-Aminolevulinate <=> (S)-4-Amino-5-oxopentanoate (R02272, EC 5.4.3.8). Catalysed by glutamate-1-semialdehyde 2,1-aminomutase: hemL (Q7A_878).
4. 5-Aminolevulinate => Porphobilinogen. 2 5-Aminolevulinate <=> Porphobilinogen + 2 H2O (R00036, EC 4.2.1.24). Catalysed by porphobilinogen synthase: Q7A_2903.
5. Porphobilinogen => Hydroxymethylbilane. 4 Porphobilinogen + H2O <=> Hydroxymethylbilane + 4 Ammonia (R00084, EC 2.5.1.61). Catalysed by hydroxymethylbilane synthase: Q7A_161.
6. Hydroxymethylbilane => Uroporphyrinogen III. Hydroxymethylbilane <=> Uroporphyrinogen III + H2O (R03165, EC 4.2.1.75). Catalysed by uroporphyrinogen-III synthase: Q7A_160.
7. Uroporphyrinogen III => Coproporphyrinogen III. Uroporphyrinogen III <=> Coproporphyrinogen III + 4 CO2 (R03197, EC 4.1.1.37). Catalysed by uroporphyrinogen decarboxylase: Q7A_238.
8. Coproporphyrinogen III => Protoporphyrinogen IX. Coproporphyrinogen III + Oxygen <=> Protoporphyrinogen IX + 2 CO2 + 2 H2O (R03220, EC 1.3.3.3). Catalysed by coproporphyrinogen III oxidase: Q7A_498. Alternatively: Coproporphyrinogen III + 2 S-Adenosyl-L-methionine <=> Protoporphyrinogen IX + 2 CO2 + 2 L-Methionine + 2 5'-Deoxyadenosine (R06895, EC 1.3.98.3). Catalysed by oxygen-independent coproporphyrinogen III oxidase: hemN (Q7A_493).
9. Protoporphyrinogen IX => Protoporphyrin. Protoporphyrinogen IX + 3 Acceptor <=> Protoporphyrin + 3 Reduced acceptor (R12605, EC 1.3.99.-). Catalysed by protoporphyrinogen IX oxidase: Q7A_996.
10. Protoporphyrin => Heme. Protoporphyrin + Fe2+ <=> Heme + 2 H+ (R00310, EC 4.98.1.1). Catalysed by protoporphyrin/coproporphyrin ferrochelatase: Q7A_824.

Reaction sequence 2
1. Cob(II)yrinate a,c diamide => Adenosyl cobyrinate a,c diamide. 2 ATP + 2 Cob(II)yrinate a,c diamide + [Reduced NADPH---hemoprotein reductase] <=> 2 Triphosphate + 2 Adenosyl cobyrinate a,c diamide + [Oxidized NADPH---hemoprotein reductase] (R12184, EC 2.5.1.17). Catalysed by cob(I)alamin adenosyltransferase: cobO (Q7A_2242).
2. Adenosyl cobyrinate a,c diamide => Adenosyl cobyrinate hexaamide. Adenosyl cobyrinate a,c diamide + 4 L-Glutamine + 4 ATP + 4 H2O <=> Adenosyl cobyrinate hexaamide + 4 L-Glutamate + 4 Orthophosphate + 4 ADP (R05225, EC 6.3.5.10). Catalysed by adenosylcobyric acid synthase: Q7A_2238.
3. Adenosyl cobyrinate hexaamide => Adenosyl cobinamide. ATP + Adenosyl cobyrinate hexaamide + (R)-1-Aminopropan-2-ol <=> ADP + Orthophosphate + Adenosyl cobinamide (R07302, EC 6.3.1.10). Catalysed by cobalamin biosynthesis protein CobC: Q7A_2237; adenosylcobinamide-phosphate synthase: Q7A_2236.
4. Adenosyl cobinamide => Adenosyl cobinamide phosphate. Adenosyl cobinamide + ATP <=> Adenosyl cobinamide phosphate + ADP (R05221, EC 2.7.1.156). Catalysed by adenosylcobinamide kinase / adenosylcobinamide-phosphate guanylyltransferase: Q7A_2239. Alternatively: Adenosyl cobinamide + GTP <=> Adenosyl cobinamide phosphate + GDP (R06558, EC 2.7.1.156). Catalysed by adenosylcobinamide kinase / adenosylcobinamide-phosphate guanylyltransferase: Q7A_2239.
  Alternative to steps 3-4: Adenosyl cobyrinate hexaamide => Adenosyl cobinamide phosphate. Adenosyl cobyrinate hexaamide + D-1-Aminopropan-2-ol O-phosphate + ATP <=> Adenosyl cobinamide phosphate + ADP + Orthophosphate (R06529, EC 6.3.1.10). Catalysed by cobalamin biosynthesis protein CobC: Q7A_2237; adenosylcobinamide-phosphate synthase: Q7A_2236.
5. Adenosyl cobinamide phosphate => Adenosine-GDP-cobinamide. Adenosyl cobinamide phosphate + GTP <=> Adenosine-GDP-cobinamide + Diphosphate (R05222, EC 2.7.7.62). Catalysed by adenosylcobinamide kinase / adenosylcobinamide-phosphate guanylyltransferase: Q7A_2239.
6. New starting compound: Dimethylbenzimidazole => N1-(5-Phospho-alpha-D-ribosyl)-5,6-dimethylbenzimidazole. Nicotinate D-ribonucleotide + Dimethylbenzimidazole <=> Nicotinate + N1-(5-Phospho-alpha-D-ribosyl)-5,6-dimethylbenzimidazole + H+ (R04148, EC 2.4.2.21). Catalysed by nicotinate-nucleotide--dimethylbenzimidazole phosphoribosyltransferase: cobT (Q7A_2240).
7. N1-(5-Phospho-alpha-D-ribosyl)-5,6-dimethylbenzimidazole => alpha-Ribazole. N1-(5-Phospho-alpha-D-ribosyl)-5,6-dimethylbenzimidazole + H2O <=> alpha-Ribazole + Orthophosphate (R04594, EC 3.1.3.73). Catalysed by alpha-ribazole phosphatase: Q7A_1244.
8. Adenosine-GDP-cobinamide + alpha-Ribazole => Cobamide coenzyme. Cobamide coenzyme + GMP <=> Adenosine-GDP-cobinamide + alpha-Ribazole (R05223, EC 2.7.8.26). Catalysed by adenosylcobinamide-GDP ribazoletransferase: Q7A_2241.

Reaction sequence 3
1. Malonyl-[acyl-carrier protein] => Malonyl-[acp] methyl ester. S-Adenosyl-L-methionine + Malonyl-[acyl-carrier protein] <=> S-Adenosyl-L-homocysteine + Malonyl-[acp] methyl ester (R09543, EC 2.1.1.197). Catalysed by malonyl-CoA O-methyltransferase: bioC (Q7A_3023).
2. Malonyl-[acp] methyl ester => 3-Ketoglutaryl-[acp] methyl ester. Malonyl-[acp] methyl ester + Malonyl-[acyl-carrier protein] <=> 3-Ketoglutaryl-[acp] methyl ester + CO2 + Acyl-carrier protein (R10115, EC 2.3.1.179, 2.3.1.41). Catalysed by 3-oxoacyl-[acyl-carrier-protein] synthase I: Q7A_1151; 3-oxoacyl-[acyl-carrier-protein] synthase II: fabF (Q7A_2012).
3. 3-Ketoglutaryl-[acp] methyl ester => 3-Hydroxyglutaryl-[acp] methyl ester. 3-Ketoglutaryl-[acp] methyl ester + NADPH + H+ <=> 3-Hydroxyglutaryl-[acp] methyl ester + NADP+ (R10116, EC 1.1.1.100). Catalysed by 3-oxoacyl-[acyl-carrier protein] reductase: fabG (Q7A_2014).
4. 3-Hydroxyglutaryl-[acp] methyl ester => Enoylglutaryl-[acp] methyl ester. 3-Hydroxyglutaryl-[acp] methyl ester <=> Enoylglutaryl-[acp] methyl ester + H2O (R10117, EC 4.2.1.59). Catalysed by 3-hydroxyacyl-[acyl-carrier-protein] dehydratase: fabZ (Q7A_1139).
5. Enoylglutaryl-[acp] methyl ester => Glutaryl-[acp] methyl ester. Enoylglutaryl-[acp] methyl ester + NADPH + H+ <=> Glutaryl-[acp] methyl ester + NADP+ (R10118, EC 1.3.1.10). Catalysed by enoyl-[acyl-carrier protein] reductase I: Q7A_2205.
6. Glutaryl-[acp] methyl ester => 3-Ketopimeloyl-[acp] methyl ester. Glutaryl-[acp] methyl ester + Malonyl-[acyl-carrier protein] <=> 3-Ketopimeloyl-[acp] methyl ester + CO2 + Acyl-carrier protein (R10119, EC 2.3.1.179, 2.3.1.41). Catalysed by 3-oxoacyl-[acyl-carrier-protein] synthase I: Q7A_1151; 3-oxoacyl-[acyl-carrier-protein] synthase II: fabF.
7. 3-Ketopimeloyl-[acp] methyl ester => 3-Hydroxypimeloyl-[acp] methyl ester. 3-Ketopimeloyl-[acp] methyl ester + NADPH + H+ <=> 3-Hydroxypimeloyl-[acp] methyl ester + NADP+ (R10120, EC 1.1.1.100). Catalysed by 3-oxoacyl-[acyl-carrier protein] reductase: fabG.
8. 3-Hydroxypimeloyl-[acp] methyl ester => Enoylpimeloyl-[acp] methyl ester. 3-Hydroxypimeloyl-[acp] methyl ester <=> Enoylpimeloyl-[acp] methyl ester + H2O (R10121, EC 4.2.1.59). Catalysed by 3-hydroxyacyl-[acyl-carrier-protein] dehydratase: fabZ.
9. Enoylpimeloyl-[acp] methyl ester => Pimeloyl-[acyl-carrier protein] methyl ester. Enoylpimeloyl-[acp] methyl ester + NADPH + H+ <=> Pimeloyl-[acyl-carrier protein] methyl ester + NADP+ (R10122, EC 1.3.1.10). Catalysed by enoyl-[acyl-carrier protein] reductase I: Q7A_2205.
10. Pimeloyl-[acyl-carrier protein] methyl ester => Pimeloyl-[acyl-carrier protein]. Pimeloyl-[acyl-carrier protein] methyl ester + H2O <=> Pimeloyl-[acyl-carrier protein] + Methanol (R09725, EC 3.1.1.85). Catalysed by pimeloyl-[acyl-carrier protein] methyl ester esterase: bioH (Q7A_3024).

Reaction sequence 4
1. Chorismate <=> 4-Hydroxybenzoate. 4-Hydroxybenzoate + Pyruvate <=> Chorismate (R01302, EC 4.1.3.40). Catalysed by chorismate lyase: Q7A_3034.
2. 4-Hydroxybenzoate + all-trans-Polyprenyl diphosphate => 4-Hydroxy-3-polyprenylbenzoate. all-trans-Polyprenyl diphosphate + 4-Hydroxybenzoate <=> 4-Hydroxy-3-polyprenylbenzoate + Diphosphate (R05000, EC 2.5.1.39). Catalysed by 4-hydroxybenzoate polyprenyltransferase: Q7A_3033.
3. 4-Hydroxy-3-polyprenylbenzoate => 2-Polyprenylphenol. 2-Polyprenylphenol + CO2 <=> 4-Hydroxy-3-polyprenylbenzoate (R04985, EC 4.1.1.98). Catalysed by 4-hydroxy-3-polyprenylbenzoate decarboxylase: Q7A_800; flavin prenyltransferase: Q7A_2348.
4. 2-Polyprenylphenol => 2-Polyprenyl-6-hydroxyphenol. 2-Polyprenylphenol + NADPH + H+ + Oxygen <=> 2-Polyprenyl-6-hydroxyphenol + NADP+ + H2O (R08768, EC 1.14.13.240). Catalysed by 2-polyprenylphenol 6-hydroxylase: Q7A_2917.
5. 2-Polyprenyl-6-hydroxyphenol => 2-Polyprenyl-6-methoxyphenol. 2-Polyprenyl-6-hydroxyphenol + S-Adenosyl-L-methionine <=> 2-Polyprenyl-6-methoxyphenol + S-Adenosyl-L-homocysteine (R08769, EC 2.1.1.222). Catalysed by 2-polyprenyl-6-hydroxyphenyl methylase / 3-demethylubiquinone-9 3-methyltransferase: Q7A_954.
6. 2-Polyprenyl-6-methoxyphenol => 2-Methoxy-6-all-trans-polyprenyl-1,4-benzoquinol. 2-Polyprenyl-6-methoxyphenol + Oxygen <=> 2-Methoxy-6-all-trans-polyprenyl-1,4-benzoquinol + H2O (R12658, EC 1.14.13.-). Catalysed by 2-octaprenyl-6-methoxyphenol hydroxylase: Q7A_2916.
7. 2-Methoxy-6-all-trans-polyprenyl-1,4-benzoquinol => 5-Methoxy-2-methyl-3-(all-trans-polyprenyl)benzene-1,4-diol. S-Adenosyl-L-methionine + 2-Methoxy-6-all-trans-polyprenyl-1,4-benzoquinol <=> S-Adenosyl-L-homocysteine + 5-Methoxy-2-methyl-3-(all-trans-polyprenyl)benzene-1,4-diol (R09737, EC 2.1.1.201). Catalysed by demethylmenaquinone methyltransferase / 2-methoxy-6-polyprenyl-1,4-benzoquinol methylase: Q7A_2344.
8. 5-Methoxy-2-methyl-3-(all-trans-polyprenyl)benzene-1,4-diol => 3-Demethylubiquinol. 5-Methoxy-2-methyl-3-(all-trans-polyprenyl)benzene-1,4-diol + Reduced acceptor + Oxygen <=> 3-Demethylubiquinol + Acceptor + H2O (R12067, EC 1.14.99.60). Catalysed by 3-demethoxyubiquinol 3-hydroxylase: Q7A_2576.
9. 3-Demethylubiquinol => Ubiquinol. S-Adenosyl-L-methionine + 3-Demethylubiquinol <=> S-Adenosyl-L-homocysteine + Ubiquinol (R12657, EC 2.1.1.64). Catalysed by 2-polyprenyl-6-hydroxyphenyl methylase / 3-demethylubiquinone-9 3-methyltransferase: Q7A_954.

Reaction sequence 5
1. L-Glutamyl-tRNA(Glu) => (S)-4-Amino-5-oxopentanoate. Reaction R04109 (Q7A_500), as in step 2 of reaction sequence 1.
2. (S)-4-Amino-5-oxopentanoate => 5-Aminolevulinate. Reaction R02272 (hemL), as in step 3 of reaction sequence 1.
3. 5-Aminolevulinate => Porphobilinogen. Reaction R00036 (Q7A_2903), as in step 4 of reaction sequence 1.
4. Porphobilinogen => Hydroxymethylbilane. Reaction R00084 (Q7A_161), as in step 5 of reaction sequence 1.
5. Hydroxymethylbilane => Uroporphyrinogen III. Reaction R03165 (Q7A_160), as in step 6 of reaction sequence 1.
6. Uroporphyrinogen III => Precorrin 2. 2 S-Adenosyl-L-methionine + Uroporphyrinogen III <=> 2 S-Adenosyl-L-homocysteine + Precorrin 2 (R03194, EC 2.1.1.107). Catalysed by uroporphyrin-III C-methyltransferase / precorrin-2 dehydrogenase / sirohydrochlorin ferrochelatase: cobA (Q7A_1528); uroporphyrin-III C-methyltransferase: Q7A_159.
7. Precorrin 2 => Sirohydrochlorin. Precorrin 2 + NAD+ <=> Sirohydrochlorin + NADH + H+ (R03947, EC 1.3.1.76). Catalysed by uroporphyrin-III C-methyltransferase / precorrin-2 dehydrogenase / sirohydrochlorin ferrochelatase: cobA.
8. Sirohydrochlorin => Siroheme. Siroheme + 2 H+ <=> Fe2+ + Sirohydrochlorin (R02864, EC 4.99.1.4). Catalysed by uroporphyrin-III C-methyltransferase / precorrin-2 dehydrogenase / sirohydrochlorin ferrochelatase: cobA.

Reaction sequence 6
1. Chorismate <=> 4-Hydroxybenzoate. Reaction R01302 (Q7A_3034), as in step 1 of reaction sequence 4.
2. 4-Hydroxybenzoate + all-trans-Polyprenyl diphosphate => 4-Hydroxy-3-polyprenylbenzoate. Reaction R05000 (Q7A_3033), as in step 2 of reaction sequence 4.
3. 4-Hydroxy-3-polyprenylbenzoate => 2-Polyprenylphenol. Reaction R04985 (Q7A_800, Q7A_2348), as in step 3 of reaction sequence 4.
4. 2-Polyprenylphenol => 2-Polyprenyl-6-hydroxyphenol. 2-Polyprenylphenol + Prephenate + Acceptor <=> 2-Polyprenyl-6-hydroxyphenol + Phenylpyruvate + CO2 + Reduced acceptor (R13439, EC 1.97.1.15). Catalysed by 2-(all-trans-polyprenyl)phenol 6-hydroxylase (prephenate) UbiU: Q7A_472; 2-(all-trans-polyprenyl)phenol 6-hydroxylase (prephenate) UbiV: Q7A_473.
5. 2-Polyprenyl-6-hydroxyphenol => 2-Polyprenyl-6-methoxyphenol. Reaction R08769 (Q7A_954), as in step 5 of reaction sequence 4.
6. 2-Polyprenyl-6-methoxyphenol => 2-Methoxy-6-all-trans-polyprenyl-1,4-benzoquinol. 2-Polyprenyl-6-methoxyphenol + Prephenate + Acceptor <=> 2-Methoxy-6-all-trans-polyprenyl-1,4-benzoquinol + Phenylpyruvate + CO2 + Reduced acceptor (R13440, EC 1.97.1.15). Catalysed by 2-(all-trans-polyprenyl)phenol 6-hydroxylase (prephenate) UbiU: Q7A_472; 2-(all-trans-polyprenyl)phenol 6-hydroxylase (prephenate) UbiV: Q7A_473.
7. 2-Methoxy-6-all-trans-polyprenyl-1,4-benzoquinol => 5-Methoxy-2-methyl-3-(all-trans-polyprenyl)benzene-1,4-diol. Reaction R09737 (Q7A_2344), as in step 7 of reaction sequence 4.
8. 5-Methoxy-2-methyl-3-(all-trans-polyprenyl)benzene-1,4-diol => 3-Demethylubiquinol. 5-Methoxy-2-methyl-3-(all-trans-polyprenyl)benzene-1,4-diol + Prephenate + Acceptor <=> 3-Demethylubiquinol + Phenylpyruvate + CO2 + Reduced acceptor (R13441, EC 1.97.1.15). Catalysed by 2-(all-trans-polyprenyl)phenol 6-hydroxylase (prephenate) UbiU: Q7A_472; 2-(all-trans-polyprenyl)phenol 6-hydroxylase (prephenate) UbiV: Q7A_473.
9. 3-Demethylubiquinol => Ubiquinol. Reaction R12657 (Q7A_954), as in step 9 of reaction sequence 4.

Reaction sequence 7
1. UMP <=> UDP. ATP + UMP <=> ADP + UDP (R00158, EC 2.7.4.22). Catalysed by uridylate kinase: Q7A_1130.
2. UDP <=> UTP. ATP + UDP <=> ADP + UTP (R00156, EC 2.7.4.6). Catalysed by nucleoside-diphosphate kinase: Q7A_2564.
3. UTP => CTP. ATP + UTP + Ammonia <=> ADP + Orthophosphate + CTP (R00571, EC 6.3.4.2). Catalysed by CTP synthase: pyrG (Q7A_1520). Alternatively: ATP + UTP + L-Glutamine + H2O <=> ADP + Orthophosphate + CTP + L-Glutamate (R00573, EC 6.3.4.2). Catalysed by CTP synthase: pyrG.
4. CTP <=> CDP. ATP + CDP <=> ADP + CTP (R00570, EC 2.7.4.6). Catalysed by nucleoside-diphosphate kinase: Q7A_2564.

Reaction sequence 8
1. L-Aspartate => Iminoaspartate. L-Aspartate + Oxygen <=> Iminoaspartate + Hydrogen peroxide (R00481, EC 1.4.3.16). Catalysed by L-aspartate oxidase: Q7A_1365.
2. Iminoaspartate => Quinolinate. Quinolinate + 2 H2O + Orthophosphate <=> Iminoaspartate + Glycerone phosphate (R04292, EC 2.5.1.72). Catalysed by quinolinate synthase: Q7A_638.
3. Quinolinate => Nicotinate D-ribonucleotide. Nicotinate D-ribonucleotide + Diphosphate + CO2 <=> Quinolinate + 5-Phospho-alpha-D-ribose 1-diphosphate (R03348, EC 2.4.2.19). Catalysed by nicotinate-nucleotide pyrophosphorylase (carboxylating): nadC (Q7A_1530).
4. Nicotinate D-ribonucleotide => Deamino-NAD+. ATP + Nicotinate D-ribonucleotide <=> Diphosphate + Deamino-NAD+ (R03005, EC 2.7.7.18). Catalysed by nicotinate-nucleotide adenylyltransferase: Q7A_1279.
5. Deamino-NAD+ => NAD+. ATP + Deamino-NAD+ + L-Glutamine + H2O <=> AMP + Diphosphate + NAD+ + L-Glutamate (R00257, EC 6.3.5.1). Catalysed by NAD+ synthase (glutamine-hydrolysing): Q7A_1353.

Reaction sequence 9
1. Pantothenate => D-4'-Phosphopantothenate. ATP + Pantothenate <=> ADP + D-4'-Phosphopantothenate (R03018, EC 2.7.1.33). Catalysed by type III pantothenate kinase: Q7A_1256.
2. D-4'-Phosphopantothenate => (R)-4'-Phosphopantothenoyl-L-cysteine. CTP + D-4'-Phosphopantothenate + L-Cysteine <=> CMP + Diphosphate + (R)-4'-Phosphopantothenoyl-L-cysteine (R04231, EC 6.3.2.5). Catalysed by phosphopantothenoylcysteine decarboxylase / phosphopantothenate---cysteine ligase: Q7A_2420.
3. (R)-4'-Phosphopantothenoyl-L-cysteine => Pantetheine 4'-phosphate. (R)-4'-Phosphopantothenoyl-L-cysteine <=> Pantetheine 4'-phosphate + CO2 (R03269, EC 4.1.1.36). Catalysed by phosphopantothenoylcysteine decarboxylase / phosphopantothenate---cysteine ligase: Q7A_2420.
4. Pantetheine 4'-phosphate => Dephospho-CoA. ATP + Pantetheine 4'-phosphate <=> Diphosphate + Dephospho-CoA (R03035, EC 2.7.7.3). Catalysed by pantetheine-phosphate adenylyltransferase: Q7A_1272.
5. Dephospho-CoA => CoA. ATP + Dephospho-CoA <=> ADP + CoA (R00130, EC 2.7.1.24). Catalysed by dephospho-CoA kinase: Q7A_643.

Reaction sequence 10
1. Pimeloyl-[acyl-carrier protein] => 8-Amino-7-oxononanoate. Pimeloyl-[acyl-carrier protein] + L-Alanine <=> 8-Amino-7-oxononanoate + Acyl-carrier protein + CO2 (R10124, EC 2.3.1.47). Catalysed by 8-amino-7-oxononanoate synthase: bioF (Q7A_3025).
2. New starting compound: Pimeloyl-CoA => 8-Amino-7-oxononanoate. Pimeloyl-CoA + L-Alanine <=> 8-Amino-7-oxononanoate + CoA + CO2 (R03210, EC 2.3.1.47). Catalysed by 8-amino-7-oxononanoate synthase: bioF.
3. 8-Amino-7-oxononanoate => 7,8-Diaminononanoate. S-Adenosyl-L-methionine + 8-Amino-7-oxononanoate <=> S-Adenosyl-4-methylthio-2-oxobutanoate + 7,8-Diaminononanoate (R03231, EC 2.6.1.62). Catalysed by adenosylmethionine---8-amino-7-oxononanoate aminotransferase: Q7A_1502.
4. 7,8-Diaminononanoate => Dethiobiotin. ATP + 7,8-Diaminononanoate + CO2 <=> ADP + Orthophosphate + Dethiobiotin (R03182, EC 6.3.3.3). Catalysed by dethiobiotin synthetase: bioD (Q7A_3022).
5. Dethiobiotin => Biotin. Dethiobiotin + Sulfur donor + 2 S-Adenosyl-L-methionine + 2 e- + 2 H+ <=> Biotin + 2 L-Methionine + 2 5'-Deoxyadenosine (R01078, EC 2.8.1.6). Catalysed by biotin synthase: bioB (Q7A_3026).

Reaction sequence 11
1. GTP => (8S)-3',8-Cyclo-7,8-dihydroguanosine 5'-triphosphate. GTP + S-Adenosyl-L-methionine + Reduced acceptor <=> (8S)-3',8-Cyclo-7,8-dihydroguanosine 5'-triphosphate + 5'-Deoxyadenosine + L-Methionine + Acceptor (R09394, EC 4.1.99.22). Catalysed by GTP 3',8-cyclase: moaA (Q7A_1887), moaA (Q7A_439).
2. (8S)-3',8-Cyclo-7,8-dihydroguanosine 5'-triphosphate => Precursor Z. (8S)-3',8-Cyclo-7,8-dihydroguanosine 5'-triphosphate + H2O <=> Precursor Z + Diphosphate (R11372, EC 4.6.1.17). Catalysed by cyclic pyranopterin monophosphate synthase: moaC (Q7A_811).
3. Precursor Z => Molybdopterin. Precursor Z + 2 Thiocarboxy-[sulfur-carrier protein] <=> Molybdopterin + 2 Sulfur-carrier protein (R09395, EC 2.8.1.12). Catalysed by molybdopterin synthase catalytic subunit: Q7A_809.
4. Molybdopterin => Adenylated molybdopterin. ATP + Molybdopterin <=> Diphosphate + Adenylated molybdopterin (R09726, EC 2.7.7.75). Catalysed by molybdopterin adenylyltransferase: moaB (Q7A_985); molybdopterin adenylyltransferase: Q7A_470.
5. Adenylated molybdopterin => Molybdoenzyme molybdenum cofactor. Adenylated molybdopterin + Molybdate <=> Molybdoenzyme molybdenum cofactor + AMP + H2O (R09735, EC 2.10.1.1). Catalysed by molybdopterin molybdotransferase: Q7A_1167.

Reaction sequence 12
1. IMP => N6-(1,2-Dicarboxyethyl)-AMP. GTP + IMP + L-Aspartate <=> GDP + Orthophosphate + N6-(1,2-Dicarboxyethyl)-AMP (R01135, EC 6.3.4.4). Catalysed by adenylosuccinate synthase: Q7A_2280.
2. N6-(1,2-Dicarboxyethyl)-AMP => AMP. N6-(1,2-Dicarboxyethyl)-AMP <=> Fumarate + AMP (R01083, EC 4.3.2.2). Catalysed by adenylosuccinate lyase: Q7A_2076.
3. AMP => ADP. ATP + AMP <=> 2 ADP (R00127, EC 2.7.4.3). Catalysed by adenylate kinase: Q7A_2985.
4. ADP => ATP. ATP + NDP <=> ADP + Nucleoside triphosphate (R00331, EC 2.7.4.6). Catalysed by nucleoside-diphosphate kinase: Q7A_2564.

Reaction sequence 13
1. Tetrahydrofolate => 5,10-Methylenetetrahydrofolate. 5,10-Methylenetetrahydrofolate + Glycine + H2O <=> Tetrahydrofolate + L-Serine (R00945, EC 2.1.2.1). Catalysed by glycine hydroxymethyltransferase: glyA (Q7A_2278).
2. 5,10-Methylenetetrahydrofolate <=> 5,10-Methenyltetrahydrofolate. 5,10-Methylenetetrahydrofolate + NADP+ <=> 5,10-Methenyltetrahydrofolate + NADPH (R01220, EC 1.5.1.5). Catalysed by methylenetetrahydrofolate/methylenetetrahydromethanopterin dehydrogenase (NADP+): Q7A_616; methylenetetrahydrofolate dehydrogenase (NADP+) / methenyltetrahydrofolate cyclohydrolase: Q7A_1068.
3. 5,10-Methenyltetrahydrofolate <=> 10-Formyltetrahydrofolate. 5,10-Methenyltetrahydrofolate + H2O <=> 10-Formyltetrahydrofolate + H+ (R01655, EC 3.5.4.9). Catalysed by methylenetetrahydrofolate dehydrogenase (NADP+) / methenyltetrahydrofolate cyclohydrolase: Q7A_1068.
4. 10-Formyltetrahydrofolate => Tetrahydrofolate. Tetrahydrofolate + Formate + ATP <=> ADP + Orthophosphate + 10-Formyltetrahydrofolate (R00943, EC 6.3.4.3). Catalysed by formate--tetrahydrofolate ligase: Q7A_2347.

Reaction sequence 14
1. Octanoyl-[acp] => [Lipoyl-carrier protein E2]-N6-octanoyl-L-lysine. Octanoyl-[acp] + Lipoyl-carrier protein E2 <=> [Lipoyl-carrier protein E2]-N6-octanoyl-L-lysine + Acyl-carrier protein (R12427, EC 2.3.1.181). Catalysed by lipoyl(octanoyl) transferase: Q7A_2826.

Name of this pathway: Biosynthesis of cofactors - Methylophaga nitratireducenticrescens
KEGG pathway mej01240
Class: Pathway map
